One subsystem of iPfu, Genome-scale metabolic model of Pyrococcus furiosus Strain DSM 3638 (zhanglab/GEM-iPfu), a genome-scale metabolic model of an organism or community that the file does not name: 23 reactions and 19 genes.

- H2O + Diphosphate ⇌ 2 Phosphate in the cytosol. diphosphate phosphohydrolase (EC 3.6.1.1), encoded by PF0257.
- UTP + D-Glucose 1-phosphate (G1P) ⇌ Diphosphate + UDPglucose in the cytosol. UTP:alpha-D-glucose-1-phosphate uridylyltransferase (EC 2.7.7.9, 2.7.7.64), encoded by PF1356.
- H2O + 2 NAD + UDPglucose ⇌ 2 NADH + 2 Proton (H+) + UDP-D-glucuronate in the cytosol. UDP-glucose:NAD+ 6-oxidoreductase (EC 1.1.1.22), encoded by PF1355.
- 2 Proton (H+) + 2 Reduced ferredoxin (2[4Fe-4S]) (Fdred) + Isovalerate ⇌ H2O + 2 Oxidized ferredoxin (2[4Fe-4S]) (Fdox) + Isovaleraldehyde in the cytosol. Aldehyde ferredoxin oxidoreductase (AOR) (EC 1.2.7.5), encoded by PF0346. PMID 25368184. "pathway proposed for the synthesis of Isoamyl Alcohol (IAA), an experimentally detected product in the AdhF strain"
- Acetate + 2 Proton (H+) + 2 Reduced ferredoxin (2[4Fe-4S]) (Fdred) ⇌ H2O + Acetaldehyde + 2 Oxidized ferredoxin (2[4Fe-4S]) (Fdox) in the cytosol. Aldehyde ferredoxin oxidoreductase (AOR) (EC 1.2.7.5), encoded by PF0346. PMID 25368184. "It is proved that native AOR (PF0346) of Pfu can reducing acetate to acetaldehyde, as shown in the reference (PMID 25368184)."
- NADPH + Proton (H+) + Acetaldehyde → NADP + Ethanol in the cytosol. Ethanol:NADP+ oxidoreductase (EC 1.1.1.2, 1.1.1.71), encoded by PF1960 or PF0074 or PF0608. PMID 11358525, 16391048, 19115036. "Used this reaction instead of R00754 based on close homology of PF0608(AdhC) to ADH in Thermococcus strain ES1. Experimental data in ES1 suggest the ADH uses NADP(H) as electron carrier. The thesis document in https://getd.libs.uga.edu/pdfs/keller_matthew_w_201605_phd.pdf suggest AdhC as the dominant ethanol forming ADH in Pfu based on gene expression (compared to AdhB, PF0075). The AdhA (PF0074) is a short-chain NADP-dependent ADH. PF0074 is experimentally shown to carry a weak activity on methanol and ethanol, pmid:11358525. The AdhD (PF1960) is an NAD(P) dependent hydrogenase with very wea
- H2O + 2 Oxidized ferredoxin (2[4Fe-4S]) (Fdox) + D-Glyceraldehyde ⇌ 2 Proton (H+) + 2 Reduced ferredoxin (2[4Fe-4S]) (Fdred) + (R)-Glycerate (GlycR) in the cytosol. Aldehyde ferredoxin oxidoreductase (AOR) (EC 1.2.7.5), encoded by PF0346. PMID 1907273, 8444863, 7878465, 11265456.
- NADH + Proton (H+) + Isovaleraldehyde → NAD + Isoamyl alcohol in the cytosol. alcohol dehydrogenase (Isoamyl Alcohol) (EC 1.1.1.2, 1.1.1.71), encoded by PF1960 or PF0074 or PF0608. PMID 19115036, 11358525, 16391048. "pathway proposed for the synthesis of Isoamyl Alcohol (IAA), an experimentally detected product in the AdhF strain"
- NADPH + Proton (H+) + Isovaleraldehyde → NADP + Isoamyl alcohol in the cytosol. alcohol dehydrogenase (Isoamyl Alcohol) (EC 1.1.1.2, 1.1.1.71), encoded by PF1960 or PF0074 or PF0608. PMID 19115036, 11358525, 16391048. "pathway proposed for the synthesis of Isoamyl Alcohol (IAA), an experimentally detected product in the AdhF strain"
- NAD + Glycerol ⇌ NADH + Proton (H+) + D-Glyceraldehyde in the cytosol. Glycerol:NAD+ oxidoreductase (EC 1.1.1.21, 1.1.1.72), encoded by PF0608.
- NADPH + Proton (H+) + Acetone → NADP + 2-Propanol in the cytosol. Propan-2-ol:NADP+ oxidoreductase (EC 1.1.1.80), encoded by PF0608.
- NADH + Proton (H+) + Acetone → NAD + 2-Propanol in the cytosol. propan-2-ol:NAD+ oxidoreductase (EC 1.1.1.-), encoded by PF0608.
- UDPglucose ⇌ UDP galactose in the cytosol. UDP-glucose 4-epimerase (EC 5.1.3.2), encoded by PF1788 or PF0402.
- H2O + Acetyl phosphate → Phosphate + Acetate in the cytosol. Acetyl phosphate phosphohydrolase (EC 3.6.1.7), encoded by PF0283.
- UDP-N-acetyl-D-glucosamine ⇌ UDP-N-acetyl-D-galactosamine in the cytosol. UDP-N-acetyl-D-glucosamine 4-epimerase (EC 5.1.3.2, 5.1.3.7), encoded by PF1788 or PF0402.
- H2O + ADP-ribose ⇌ AMP + alpha-D-Ribose 5-phosphate (R5P) in the cytosol. ADP-ribose pyrophosphatase (ADPR-PPase) (EC 3.6.1.13), encoded by PF1590.
- H2O + 1D-myo-Inositol 3-phosphate (L-myo-Inositol 1-phosphate) ⇌ Phosphate + myo-Inositol in the cytosol. 1D-myo-inositol 3-phosphate phosphohydrolase (EC 3.1.3.25), encoded by PF2014.
- H2O + 2-Phosphoglycolate ⇌ Phosphate + Glycolate in the cytosol. 2-Phosphoglycolate phosphohydrolase (EC 3.1.3.18), encoded by PF1419.
- D-Mannose 6-phosphate ⇌ D-Mannose 1-phosphate in the cytosol. D-mannose 6-phosphate 1,6-phosphomutase (EC 5.4.2.8), encoded by PF0861 or PF0588.
- L-Fuculose 1-phosphate ⇌ Dihydroxyacetone phosphate (DHAP) + L-Lactaldehyde in the cytosol. L-Fuculose-1-phosphate lactaldehyde-lyase (EC 4.1.2.17), encoded by PF0108.
- L-Glutamine (Gln-L) + Glyceraldehyde 3-phosphate (GAP) + D-Ribulose 5-phosphate (Ru5P) ⇌ 3 H2O + Phosphate + Pyridoxal 5'-phosphate (PLP) + L-Glutamic acid (Glu-L) in the cytosol. D-ribulose 5-phosphate,D-glyceraldehyde 3-phosphate pyridoxal 5-phosphate-lyase (EC 4.3.3.6), encoded by PF1529 and PF1528.
- CTP + Riboflavin → FMN + CDP in the cytosol. CTP:riboflavin 5-phosphotransferase (EC 2.7.1.161), encoded by PF0988.
- D-Glucose 1-phosphate (G1P) ⇌ D-Glucose 6-phosphate (G6P) in the cytosol. alpha-D-glucose 1,6-phosphomutase (EC 5.4.2.2, 5.4.2.5), encoded by PF0588.

Subsystem: "Central Metabolism"